A KEGG organism pathway
Organism: Vreelandella aquamarina SCSIO 43005 (Prokaryotes > Bacteria > other Gammaproteobacteria > Vreelandella)
Projected from a reference pathway through KEGG orthologs, so not all of it need apply to this organism.

Reaction sequence 1 (genes listed for only part of it):
1) L-Methionine => S-Adenosyl-L-methionine. Orthophosphate + Diphosphate + S-Adenosyl-L-methionine <=> ATP + L-Methionine + H2O (R00177, EC 2.5.1.6). Catalysed by S-adenosylmethionine synthetase: CTT34_00265.
2) S-Adenosyl-L-methionine => S-Adenosylmethioninamine. S-Adenosyl-L-methionine + H+ <=> S-Adenosylmethioninamine + CO2 (R00178, EC 4.1.1.50). Catalysed by S-adenosylmethionine decarboxylase: speD (CTT34_14160).
3) S-Adenosylmethioninamine => 5'-Methylthioadenosine. S-Adenosylmethioninamine + Putrescine <=> 5'-Methylthioadenosine + Spermidine (R01920, EC 2.5.1.16). Catalysed by spermidine synthase: CTT34_17160.
4) 5'-Methylthioadenosine => 5-Methylthio-D-ribose. 5'-Methylthioadenosine + H2O <=> Adenine + 5-Methylthio-D-ribose (R01401, EC 3.2.2.9). Catalysed by adenosylhomocysteine nucleosidase: CTT34_09610.
5) 5-Methylthio-D-ribose => S-Methyl-5-thio-D-ribose 1-phosphate. ATP + 5-Methylthio-D-ribose <=> ADP + S-Methyl-5-thio-D-ribose 1-phosphate (R04143, EC 2.7.1.100). Catalysed by 5-methylthioribose kinase: CTT34_15925.
- Alternative to steps 4-5: 5'-Methylthioadenosine => S-Methyl-5-thio-D-ribose 1-phosphate. 5'-Methylthioadenosine + Orthophosphate <=> Adenine + S-Methyl-5-thio-D-ribose 1-phosphate (R01402, EC 2.4.2.28). Catalysed by purine-nucleoside/S-methyl-5'-thioadenosine phosphorylase / adenosine deaminase: CTT34_15580.
6) S-Methyl-5-thio-D-ribose 1-phosphate <=> S-Methyl-5-thio-D-ribulose 1-phosphate (R04420, EC 5.3.1.23). Catalysed by methylthioribose-1-phosphate isomerase: mtnA (CTT34_15905).
7) S-Methyl-5-thio-D-ribulose 1-phosphate => 2,3-Diketo-5-methylthiopentyl-1-phosphate. S-Methyl-5-thio-D-ribulose 1-phosphate <=> 2,3-Diketo-5-methylthiopentyl-1-phosphate + H2O (R07392, EC 4.2.1.109). Catalysed by methylthioribulose-1-phosphate dehydratase: mtnB (CTT34_15910).
8) 2,3-Diketo-5-methylthiopentyl-1-phosphate => 2-Hydroxy-3-keto-5-methylthiopentenyl-1-phosphate. Reaction R07393. No gene is listed for this step.
9) 2-Hydroxy-3-keto-5-methylthiopentenyl-1-phosphate => 1,2-Dihydroxy-5-(methylthio)pent-1-en-3-one. Reaction R07394. No gene is listed for this step.
- Alternative to steps 8-9: 2,3-Diketo-5-methylthiopentyl-1-phosphate => 1,2-Dihydroxy-5-(methylthio)pent-1-en-3-one. 2,3-Diketo-5-methylthiopentyl-1-phosphate + H2O <=> 1,2-Dihydroxy-5-(methylthio)pent-1-en-3-one + Orthophosphate (R07395, EC 3.1.3.77). Catalysed by enolase-phosphatase E1: mtnC (CTT34_15915).
10) 1,2-Dihydroxy-5-(methylthio)pent-1-en-3-one => 4-Methylthio-2-oxobutanoic acid. 1,2-Dihydroxy-5-(methylthio)pent-1-en-3-one + Oxygen <=> 4-Methylthio-2-oxobutanoic acid + Formate (R07364, EC 1.13.11.54). Catalysed by 1,2-dihydroxy-3-keto-5-methylthiopentene dioxygenase: CTT34_15920.
11) 4-Methylthio-2-oxobutanoic acid => L-Methionine. Reaction R07396 or R12507. No gene is listed for this step.

Reaction sequence 2 (genes listed for only part of it):
1) L-Aspartate => 4-Phospho-L-aspartate. ATP + L-Aspartate <=> ADP + 4-Phospho-L-aspartate (R00480, EC 2.7.2.4). Catalysed by aspartate kinase: CTT34_03795.
2) 4-Phospho-L-aspartate => L-Aspartate 4-semialdehyde. L-Aspartate 4-semialdehyde + Orthophosphate + NADP+ <=> 4-Phospho-L-aspartate + NADPH + H+ (R02291, EC 1.2.1.11). Catalysed by aspartate-semialdehyde dehydrogenase: asd (CTT34_07930).
3) L-Aspartate 4-semialdehyde <=> L-Homoserine. L-Homoserine + NAD+ <=> L-Aspartate 4-semialdehyde + NADH + H+ (R01773, EC 1.1.1.3). Catalysed by homoserine dehydrogenase: CTT34_02590. Alternatively: L-Homoserine + NADP+ <=> L-Aspartate 4-semialdehyde + NADPH + H+ (R01775, EC 1.1.1.3). Catalysed by homoserine dehydrogenase: CTT34_02590.
4) L-Homoserine <=> O-Succinyl-L-homoserine. Succinyl-CoA + L-Homoserine <=> CoA + O-Succinyl-L-homoserine (R01777, EC 2.3.1.46). Catalysed by homoserine O-acetyltransferase/O-succinyltransferase: CTT34_01945.
5) O-Succinyl-L-homoserine => L-Cystathionine. Reaction R03260. No gene is listed for this step.
6) From the product of step 3: L-Homoserine => O-Phospho-L-homoserine. Reaction R01771. No gene is listed for this step.
7) O-Phospho-L-homoserine => L-Cystathionine. Reaction R13363. No gene is listed for this step.
8) L-Cystathionine => L-Homocysteine. L-Cystathionine + H2O <=> L-Homocysteine + Ammonia + Pyruvate (R01286, EC 4.4.1.13). Catalysed by cysteine-S-conjugate beta-lyase: CTT34_02080.
9) L-Homocysteine => L-Methionine. 5-Methyltetrahydrofolate + L-Homocysteine <=> Tetrahydrofolate + L-Methionine (R00946, EC 2.1.1.13). Catalysed by 5-methyltetrahydrofolate--homocysteine methyltransferase: CTT34_09305. Alternatively: 5-Methyltetrahydropteroyltri-L-glutamate + L-Homocysteine <=> Tetrahydropteroyltri-L-glutamate + L-Methionine (R04405, EC 2.1.1.14). Catalysed by 5-methyltetrahydropteroyltriglutamate--homocysteine methyltransferase: CTT34_15150.

Reaction sequence 3 (genes listed for only part of it):
1) L-Methionine => S-Adenosyl-L-methionine. Reaction R00177 (CTT34_00265), as in step 1 of reaction sequence 1.
2) S-Adenosyl-L-methionine => S-Adenosyl-L-homocysteine. Reaction R10404. No gene is listed for this step.
3) S-Adenosyl-L-homocysteine => S-Ribosyl-L-homocysteine. S-Adenosyl-L-homocysteine + H2O <=> S-Ribosyl-L-homocysteine + Adenine (R00194, EC 3.2.2.9). Catalysed by adenosylhomocysteine nucleosidase: CTT34_09610.
4) S-Ribosyl-L-homocysteine => L-Homocysteine. S-Ribosyl-L-homocysteine <=> (S)-4,5-Dihydroxypentane-2,3-dione + L-Homocysteine (R01291, EC 4.4.1.21). Catalysed by S-ribosylhomocysteine lyase: CTT34_14335.
5) L-Homocysteine => L-Cystathionine. Reaction R10305. No gene is listed for this step.
6) L-Cystathionine <=> L-Cysteine. Reaction R01001. No gene is listed for this step.

Further reactions:
- S-Adenosyl-L-methionine => S-Adenosyl-L-homocysteine. S-Adenosyl-L-methionine + DNA cytosine <=> S-Adenosyl-L-homocysteine + 5-Methylcytosine in DNA (R04858, EC 2.1.1.37). Catalysed by DNA (cytosine-5)-methyltransferase 1: CTT34_05180.
- L-Serine <=> O-Acetyl-L-serine. L-Serine + Acetyl-CoA <=> O-Acetyl-L-serine + CoA (R00586, EC 2.3.1.30). Catalysed by serine O-acetyltransferase: cysE (CTT34_03455).
- 1,2-Dihydroxy-5-(methylthio)pent-1-en-3-one => 3-(Methylthio)propanoate. 1,2-Dihydroxy-5-(methylthio)pent-1-en-3-one + Oxygen <=> 3-(Methylthio)propanoate + Formate + CO (R07363, EC 1.13.11.53). Catalysed by 1,2-dihydroxy-3-keto-5-methylthiopentene dioxygenase: CTT34_15920.
- L-Homoserine => O-Acetyl-L-homoserine. Acetyl-CoA + L-Homoserine <=> CoA + O-Acetyl-L-homoserine (R01776, EC 2.3.1.31). Catalysed by homoserine O-acetyltransferase/O-succinyltransferase: CTT34_01945.
- 2-Oxobutanoate <=> (S)-2-Aminobutanoate. (S)-2-Aminobutanoate + 2-Oxoglutarate <=> 2-Oxobutanoate + L-Glutamate (R10991, EC 2.6.1.42). Catalysed by branched-chain amino acid aminotransferase: CTT34_03055.
- (S)-2-Aminobutanoate => gamma-L-Glutamyl-L-2-aminobutyrate. ATP + L-Glutamate + (S)-2-Aminobutanoate <=> ADP + Orthophosphate + gamma-L-Glutamyl-L-2-aminobutyrate (R10993, EC 6.3.2.2). Catalysed by glutamate---cysteine ligase: CTT34_12350.
- gamma-L-Glutamyl-L-2-aminobutyrate => Ophthalmate. ATP + gamma-L-Glutamyl-L-2-aminobutyrate + Glycine <=> ADP + Orthophosphate + Ophthalmate (R10994, EC 6.3.2.3). Catalysed by glutathione synthase: CTT34_00170.
- O-Succinyl-L-homoserine => L-Homocysteine. O-Succinyl-L-homoserine + Hydrogen sulfide <=> L-Homocysteine + Succinate (R01288, EC 2.5.1.-). Catalysed by O-succinylhomoserine sulfhydrylase: CTT34_07985.
- L-Cysteine <=> Pyruvate. L-Cysteine + H2O <=> Hydrogen sulfide + Pyruvate + Ammonia (R00782, EC 4.4.1.13). Catalysed by cysteine-S-conjugate beta-lyase: CTT34_02080.
- 3-Sulfino-L-alanine => 3-Sulfinylpyruvate. 3-Sulfino-L-alanine + 2-Oxoglutarate <=> 3-Sulfinylpyruvate + L-Glutamate (R02619, EC 2.6.1.1). Catalysed by aspartate aminotransferase: CTT34_08015.
- Mercaptopyruvate => Pyruvate. Mercaptopyruvate + Thioredoxin <=> Hydrogen sulfide + Pyruvate + Thioredoxin disulfide (R03105, EC 2.8.1.2). Catalysed by thiosulfate/3-mercaptopyruvate sulfurtransferase: CTT34_09065, CTT34_11785.
- L-Cysteine <=> Mercaptopyruvate. L-Cysteine + 2-Oxoglutarate <=> Mercaptopyruvate + Glutamate (R00896, EC 2.6.1.1). Catalysed by aspartate aminotransferase: CTT34_08015.
- L-Cysteate <=> 3-Sulfopyruvate. L-Cysteate + 2-Oxoglutarate <=> 3-Sulfopyruvate + L-Glutamate (R02433, EC 2.6.1.1). Catalysed by aspartate aminotransferase: CTT34_08015.
- L-Cysteine <=> D-Cysteine (R00903, EC 5.1.1.10). Catalysed by amino-acid racemase: CTT34_03565.
- L-Cystine => Thiocysteine. L-Cystine + H2O <=> Pyruvate + Ammonia + Thiocysteine (R02408, EC 4.4.1.13). Catalysed by cysteine-S-conjugate beta-lyase: CTT34_02080.
- L-Serine => Dehydroalanine. L-Serine <=> Dehydroalanine + H2O (R00590, EC 4.3.1.17). Catalysed by L-serine dehydratase: CTT34_14060.
- O-Phospho-L-serine <=> 3-Phosphonooxypyruvate. O-Phospho-L-serine + 2-Oxoglutarate <=> 3-Phosphonooxypyruvate + L-Glutamate (R04173, EC 2.6.1.52). Catalysed by phosphoserine aminotransferase: CTT34_09820.
- 3-Phosphonooxypyruvate <=> 3-Phospho-D-glycerate. 3-Phospho-D-glycerate + NAD+ <=> 3-Phosphonooxypyruvate + NADH + H+ (R01513, EC 1.1.1.95). Catalysed by D-3-phosphoglycerate dehydrogenase / 2-oxoglutarate reductase: CTT34_16890, CTT34_17110.
- L-Methionine S-oxide => L-Methionine. L-Methionine + Thioredoxin disulfide + H2O <=> L-Methionine S-oxide + Thioredoxin (R02025, EC 1.8.4.14). Catalysed by L-methionine (R)-S-oxide reductase: CTT34_08095.
- (2R)-3-Sulfolactate <=> 3-Sulfopyruvate. (2R)-3-Sulfolactate + NAD+ <=> 3-Sulfopyruvate + NADH + H+ (R07136, EC 1.1.1.37). Catalysed by malate dehydrogenase: CTT34_12325.

Other genes on the map:
- CTT34_10975: cysteine synthase

This pathway is Cysteine and methionine metabolism - Vreelandella aquamarina SCSIO 43005.
KEGG pathway hmd00270
Class: Metabolism > Amino acid metabolism

Cysteine and methionine are sulfur-containing amino acids. Cysteine is synthesized from serine through different pathways in different organism groups. In bacteria and plants, cysteine is converted from serine (via acetylserine) by transfer of hydrogen sulfide. In animals, methionine-derived homocysteine is used as sulfur source and its condensation product with serine (cystathionine) is converted to cysteine. Cysteine is metabolized to pyruvate in multiple routes. Methionine is an essential amino acid, which animals cannot synthesize. In bacteria and plants, methionine is synthesized from aspartate. S-Adenosylmethionine (SAM), synthesized from methionine and ATP, is a methyl group donor in many important transfer reactions including DNA methylation for regulation of gene expression. SAM may also be used to regenerate methionine in the methionine salvage pathway.
